No description (dengxiao01/model_contorl): Tryptophan metabolism
Organism: Burkholderia pseudomallei K96243
4 reactions and 3 genes.
The model file names no subsystems; reactions are grouped by the subsystem or pathway that their identifiers have in BiGG, VMH, KEGG or MetaCyc, so a group may be only a fragment of its pathway.

- L-alanine + H(+) + 3-hydroxyanthranilate <-> 3-hydroxy-L-kynurenine + H2O in the generic compartment 1. mnxr100656 (EC 3.7.1.3), encoded by kynU;BPSL0847.
- L-alanine + anthranilate + H(+) <-> L-kynurenine + H2O in the generic compartment 1. mnxr100946 (EC 3.7.1.3), encoded by kynU;BPSL0847.
- H(+) + formate + L-kynurenine <-> N-formyl-L-kynurenine + H2O in the generic compartment 1. mnxr153575 (EC 3.5.1.9), encoded by kynB;BPSL0848.
- N-formyl-L-kynurenine <-> O2 + L-tryptophan in the generic compartment 1. mnxr146593 (EC 1.13.11.11, 1.13.11.52), encoded by kynA;BPSL0846.